Sulfur metabolism - Methylomonas sp. EFPC1
KEGG pathway meep00920
Organism: Methylomonas sp. EFPC1 (Prokaryotes > Bacteria > other Gammaproteobacteria > Methylomonas)
Projected from a reference pathway through KEGG orthologs, so not all of it need apply to this organism.
Only part of this genome's gene assignments is listed here.
Class: Metabolism > Energy metabolism

[Assimilatory sulfate reduction, sulfate => H2S (module M00176, complete in this genome)]
1. Sulfate <=> Adenylyl sulfate. ATP + Sulfate <=> Diphosphate + Adenylyl sulfate (R00529, EC 2.7.7.4). Catalysed by sulfate adenylyltransferase subunit 2: cysD (JWZ98_02895), cysD (JWZ98_03035).
2. Adenylyl sulfate => 3'-Phosphoadenylyl sulfate. ATP + Adenylyl sulfate <=> ADP + 3'-Phosphoadenylyl sulfate (R00509, EC 2.7.1.25). Catalysed by adenylylsulfate kinase: cysC (JWZ98_17070).
3. 3'-Phosphoadenylyl sulfate => Sulfite. Reaction R02021.
4. Sulfite <=> Hydrogen sulfide. Hydrogen sulfide + 3 NADP+ + 3 H2O <=> Sulfite + 3 NADPH + 3 H+ (R00858, EC 1.8.1.2). Catalysed by sulfite reductase (NADPH) flavoprotein alpha-component: JWZ98_10320.

[Cysteine biosynthesis, serine => cysteine (module M00021, complete in this genome)]
1. L-Serine => O-Acetyl-L-serine. L-Serine + Acetyl-CoA <=> O-Acetyl-L-serine + CoA (R00586, EC 2.3.1.30). Catalysed by serine O-acetyltransferase: JWZ98_12785.
2. O-Acetyl-L-serine + Hydrogen sulfide => L-Cysteine. O-Acetyl-L-serine + Hydrogen sulfide <=> L-Cysteine + Acetate (R00897, EC 2.5.1.47). Catalysed by cysteine synthase: cysK (JWZ98_06240), cysK (JWZ98_09410), cysK (JWZ98_12780).

[Further reactions]
Thiosulfate => Sulfate. Thiosulfate + 5 H2O + 8 Ferricytochrome c <=> 2 Sulfate + 8 Ferrocytochrome c + 10 H+ (R10151). Catalysed by sulfur-oxidizing protein SoxZ: soxZ (JWZ98_13640).
O-Succinyl-L-homoserine + Hydrogen sulfide => Succinate + L-Homocysteine. O-Succinyl-L-homoserine + Hydrogen sulfide <=> L-Homocysteine + Succinate (R01288, EC 2.5.1.-). Catalysed by O-succinylhomoserine sulfhydrylase: JWZ98_11040.
Thiosulfate => Sulfite. Thiosulfate + Cyanide ion <=> Sulfite + Thiocyanate (R01931, EC 2.8.1.1). Catalysed by thiosulfate sulfurtransferase: JWZ98_05170.

[Other genes on the map]
cysT (JWZ98_12760): sulfate/thiosulfate transport system permease protein [K02046]

[Modules complete in this genome]
Cysteine biosynthesis, serine => cysteine (M00021)
Assimilatory sulfate reduction, sulfate => H2S (M00176)
